One subsystem of iRJ1321_auto (svooss/iSO1949_N_oceanica-GEM), a genome-scale metabolic model of an organism or community that the file does not name: 46 reactions and 41 genes.

- NAD+ + 24-hydroxy-3-oxocholest-4-en-26-oyl-CoA <=> H+ + Reduced nicotinamide adenine dinucleotide + 3,24-dioxocholest-4-en-26-oyl-coa in the mitochondrion. 3-hydroxyacyl-CoA dehydrogenase (EC 1.1.1.35), encoded by Naga_100713g1 or Naga_100466g3 or Naga_100116g18 or Naga_100078g17 or Naga_100268g10.
- H+ + Reduced nicotinamide adenine dinucleotide + 3-Oxohexanoyl-CoA => NAD+ + (S)-Hydroxyhexanoyl-CoA in the mitochondrion. 3-hydroxyacyl-CoA dehydrogenase (C6:0) (EC 1.1.1.35), encoded by Naga_100268g10 or Naga_100078g17 or Naga_100116g18 or Naga_100713g1 or Naga_100466g3.
- H+ + Reduced nicotinamide adenine dinucleotide phosphate + 3-Oxoacyl-CoA <=> NADP+ + (3R)-3-Hydroxyacyl-CoA in the cytoplasm. acetoacetyl-coa reductase (EC 1.1.1.36), encoded by Naga_103117g1 or Naga_102909g1 or Naga_102381g1 or Naga_102303g1 or Naga_101811g1 or Naga_100005g68 or Naga_100004g168 or Naga_100044g17.
- H+ + Reduced nicotinamide adenine dinucleotide phosphate + 3-Oxoacyl-CoA <=> NADP+ + (3R)-3-Hydroxyacyl-CoA in the chloroplast. acetoacetyl-coa reductase (EC 1.1.1.36), encoded by Naga_103117g1 or Naga_102909g1 or Naga_102381g1 or Naga_102303g1 or Naga_101811g1 or Naga_100005g68 or Naga_100004g168 or Naga_100044g17.
- H2O + 4-coumaroyl-CoA <=> 3-(4-hydroxyphenyl)-3-hydroxy-propionyl-CoA in the cytoplasm. enoyl-CoA hydratase (EC 4.2.1.17), encoded by Naga_100220g12 or Naga_100034g21 or Naga_100466g3 or Naga_100113g7 or Naga_100196g7 or Naga_100268g10 or Naga_100001g38 or Naga_100006g36 or Naga_100006g32.
- H2O + 4-coumaroyl-CoA <=> 3-(4-hydroxyphenyl)-3-hydroxy-propionyl-CoA in the chloroplast. enoyl-CoA hydratase (EC 4.2.1.17), encoded by Naga_100220g12 or Naga_100034g21 or Naga_100466g3 or Naga_100113g7 or Naga_100196g7 or Naga_100268g10 or Naga_100001g38 or Naga_100006g36 or Naga_100006g32.
- H2O + 4-coumaroyl-CoA <=> 3-(4-hydroxyphenyl)-3-hydroxy-propionyl-CoA in the mitochondrion. enoyl-CoA hydratase (EC 4.2.1.17), encoded by Naga_100220g12 or Naga_100034g21 or Naga_100466g3 or Naga_100113g7 or Naga_100196g7 or Naga_100268g10 or Naga_100001g38 or Naga_100006g36 or Naga_100006g32.
- NAD+ + 3-(4-hydroxyphenyl)-3-hydroxy-propionyl-CoA => H+ + Reduced nicotinamide adenine dinucleotide + 3-(4-hydroxyphenyl)-3-oxo-propionyl-coa in the mitochondrion. 3-hydroxyacyl-CoA dehydrogenase (EC 1.1.1.35), encoded by Naga_100713g1 or Naga_100466g3 or Naga_100116g18 or Naga_100078g17 or Naga_100268g10.
- Acetyl coenzyme A + Butanoyl-CoA => CoA + 3-Oxohexanoyl-CoA in the mitochondrion. acetyl-CoA C-acyltransferase (C6:0) (EC 2.3.1.16), encoded by Naga_100022g39 or Naga_100076g17 or Naga_101811g1 or Naga_102303g1 or Naga_102381g1 or Naga_102524g1 or Naga_102909g1 or Naga_103117g1 or Naga_100466g3.
- CoA + 3-Oxodecanoyl-CoA => Acetyl coenzyme A + Octanoyl-CoA in the cytoplasm. acetyl-coa c-acyltransferase (EC 2.3.1.16), encoded by Naga_100022g39 or Naga_100076g17 or Naga_101811g1 or Naga_102303g1 or Naga_102381g1 or Naga_102524g1 or Naga_102909g1 or Naga_103117g1 or Naga_100466g3.
- Acetyl coenzyme A + Butanoyl-CoA => CoA + 3-Oxohexanoyl-CoA in the cytoplasm. acetyl-coa c-acyltransferase (EC 2.3.1.16), encoded by Naga_100022g39 or Naga_100076g17 or Naga_101811g1 or Naga_102303g1 or Naga_102381g1 or Naga_102524g1 or Naga_102909g1 or Naga_103117g1 or Naga_100466g3.
- CoA + 3-Oxodecanoyl-CoA => Acetyl coenzyme A + Octanoyl-CoA in the chloroplast. acetyl-coa c-acyltransferase (EC 2.3.1.16), encoded by Naga_100022g39 or Naga_100076g17 or Naga_101811g1 or Naga_102303g1 or Naga_102381g1 or Naga_102524g1 or Naga_102909g1 or Naga_103117g1 or Naga_100466g3.
- Acetyl coenzyme A + Butanoyl-CoA => CoA + 3-Oxohexanoyl-CoA in the chloroplast. acetyl-coa c-acyltransferase (EC 2.3.1.16), encoded by Naga_100022g39 or Naga_100076g17 or Naga_101811g1 or Naga_102303g1 or Naga_102381g1 or Naga_102524g1 or Naga_102909g1 or Naga_103117g1 or Naga_100466g3.
- H2O + myristoyl-CoA => H+ + CoA + Tetradecanoate in the mitochondrion. palmitoyl-CoA hydrolase (EC 3.1.2.2), encoded by Naga_100095g12 or Naga_100014g59 or Naga_100147g2.
- H2O + decanoyl-CoA => H+ + CoA + decanoate in the mitochondrion. lauroyl-CoA thioesterase (EC 3.1.2.2), encoded by Naga_100095g12 or Naga_100014g59 or Naga_100147g2.
- H+ + Reduced nicotinamide adenine dinucleotide phosphate + Oxygen + (9Z)-Octadecenoic acid => 2 H2O + NADP+ + Linoleate in the cytoplasm. fatty acid desaturase (EC 1.14.19.-), encoded by Naga_101483g1 or Naga_100115g11 or Naga_102739g1.
- H2O + trans-2,3-Dehydroacyl-CoA => (3S)-3-Hydroxyacyl-CoA in the cytoplasm. (3S)-3-hydroxyacyl-CoA hydro-lyase (EC 4.2.1.17), encoded by Naga_100220g12 or Naga_100034g21 or Naga_100466g3 or Naga_100113g7 or Naga_100196g7 or Naga_100268g10 or Naga_100001g38 or Naga_100006g36 or Naga_100006g32.
- H2O + trans-2,3-Dehydroacyl-CoA => (3S)-3-Hydroxyacyl-CoA in the chloroplast. (3S)-3-hydroxyacyl-CoA hydro-lyase (EC 4.2.1.17), encoded by Naga_100220g12 or Naga_100034g21 or Naga_100466g3 or Naga_100113g7 or Naga_100196g7 or Naga_100268g10 or Naga_100001g38 or Naga_100006g36 or Naga_100006g32.
- H2O + (2E)-Decenoyl-CoA => (S)-Hydroxydecanoyl-CoA in the cytoplasm. (S)-Hydroxydecanoyl-CoA hydro-lyase (EC 4.2.1.17), encoded by Naga_100006g32 or Naga_100006g36 or Naga_100001g38 or Naga_100268g10 or Naga_100196g7 or Naga_100113g7 or Naga_100034g21 or Naga_100220g12 or Naga_100466g3.
- H2O + (2E)-Decenoyl-CoA => (S)-Hydroxydecanoyl-CoA in the chloroplast. (S)-Hydroxydecanoyl-CoA hydro-lyase (EC 4.2.1.17), encoded by Naga_100006g32 or Naga_100006g36 or Naga_100001g38 or Naga_100268g10 or Naga_100196g7 or Naga_100113g7 or Naga_100034g21 or Naga_100220g12 or Naga_100466g3.
- Adenosine 5-triphosphate + CoA + Hexadecanoic acid => Diphosphate + Adenosine 5-monophosphate + Hexadecanoyl-CoA in the mitochondrion. long-chain-fatty-acid---coa ligase (EC 6.2.1.3), encoded by Naga_100014g59 or Naga_101051g1 or Naga_100158g20 or Naga_101811g1 or Naga_102303g1 or Naga_102381g1 or Naga_102909g1 or Naga_103117g1 or Naga_100012g66 or Naga_100713g1 or Naga_100649g1 or Naga_100021g41 or Naga_100025g40.
- H2O + NAD+ + 1-Octanal => 2 H+ + Reduced nicotinamide adenine dinucleotide + Octanoic acid in the cytoplasm. aldehyde dehydrogenase (nad+) (EC 1.2.1.3), encoded by Naga_100048g7 or Naga_102301g1 or Naga_100963g2 or Naga_100154g13 or Naga_101241g2.
- Adenosine 5-triphosphate + CoA + Octanoic acid => Adenosine 5-monophosphate + Diphosphate + Octanoyl-CoA in the cytoplasm. long-chain-fatty-acid---coa ligase (EC 6.2.1.3), encoded by Naga_100014g59 or Naga_101051g1 or Naga_100158g20 or Naga_101811g1 or Naga_102303g1 or Naga_102381g1 or Naga_102909g1 or Naga_103117g1 or Naga_100012g66 or Naga_100713g1 or Naga_100649g1 or Naga_100021g41 or Naga_100025g40.
- H2O + NAD+ + 1-Octanal => 2 H+ + Reduced nicotinamide adenine dinucleotide + Octanoic acid in the mitochondrion. aldehyde dehydrogenase (nad+) (EC 1.2.1.3), encoded by Naga_100048g7 or Naga_102301g1 or Naga_100963g2 or Naga_100154g13 or Naga_101241g2.
- Adenosine 5-triphosphate + CoA + Octanoic acid => Diphosphate + Adenosine 5-monophosphate + Octanoyl-CoA in the mitochondrion. long-chain-fatty-acid---coa ligase (EC 6.2.1.3), encoded by Naga_100014g59 or Naga_101051g1 or Naga_100158g20 or Naga_101811g1 or Naga_102303g1 or Naga_102381g1 or Naga_102909g1 or Naga_103117g1 or Naga_100012g66 or Naga_100713g1 or Naga_100649g1 or Naga_100021g41 or Naga_100025g40.
- Adenosine 5-triphosphate + CoA + Hexadecanoic acid => Diphosphate + Adenosine 5-monophosphate + Hexadecanoyl-CoA in the chloroplast. long-chain-fatty-acid---coa ligase (EC 6.2.1.3), encoded by Naga_100014g59 or Naga_101051g1 or Naga_100158g20 or Naga_101811g1 or Naga_102303g1 or Naga_102381g1 or Naga_102909g1 or Naga_103117g1 or Naga_100012g66 or Naga_100713g1 or Naga_100649g1 or Naga_100021g41 or Naga_100025g40.
- H2O + NAD+ + 1-Octanal => 2 H+ + Reduced nicotinamide adenine dinucleotide + Octanoic acid in the chloroplast. aldehyde dehydrogenase (nad+) (EC 1.2.1.3), encoded by Naga_100048g7 or Naga_102301g1 or Naga_100963g2 or Naga_100154g13 or Naga_101241g2.
- Adenosine 5-triphosphate + CoA + Octanoic acid => Diphosphate + Adenosine 5-monophosphate + Octanoyl-CoA in the chloroplast. long-chain-fatty-acid---coa ligase (EC 6.2.1.3), encoded by Naga_100014g59 or Naga_101051g1 or Naga_100158g20 or Naga_101811g1 or Naga_102303g1 or Naga_102381g1 or Naga_102909g1 or Naga_103117g1 or Naga_100012g66 or Naga_100713g1 or Naga_100649g1 or Naga_100021g41 or Naga_100025g40.
- H2O + OPC8-trans-2-enoyl-CoA => OPC8-3-hydroxyacyl-CoA in the cytoplasm. OPC8-trans-2-enoyl-CoA hydratase (EC 4.2.1.17), encoded by Naga_100220g12 or Naga_100034g21 or Naga_100466g3 or Naga_100113g7 or Naga_100196g7 or Naga_100268g10 or Naga_100001g38 or Naga_100006g36 or Naga_100006g32.
- H2O + OPC8-trans-2-enoyl-CoA => OPC8-3-hydroxyacyl-CoA in the chloroplast. OPC8-trans-2-enoyl-CoA hydratase (EC 4.2.1.17), encoded by Naga_100220g12 or Naga_100034g21 or Naga_100466g3 or Naga_100113g7 or Naga_100196g7 or Naga_100268g10 or Naga_100001g38 or Naga_100006g36 or Naga_100006g32.
- H2O + OPC8-trans-2-enoyl-CoA => OPC8-3-hydroxyacyl-CoA in the mitochondrion. OPC8-trans-2-enoyl-CoA hydratase (EC 4.2.1.17), encoded by Naga_100220g12 or Naga_100034g21 or Naga_100466g3 or Naga_100113g7 or Naga_100196g7 or Naga_100268g10 or Naga_100001g38 or Naga_100006g36 or Naga_100006g32.
- NAD+ + OPC8-3-hydroxyacyl-CoA => H+ + Reduced nicotinamide adenine dinucleotide + 3-Oxo-OPC8-CoA in the mitochondrion. 3-hydroxyacyl-CoA dehydrogenase (EC 1.1.1.35), encoded by Naga_100713g1 or Naga_100466g3 or Naga_100116g18 or Naga_100078g17 or Naga_100268g10.
- H2O + OPC6-trans-2-enoyl-CoA => OPC6-3-hydroxyacyl-CoA in the cytoplasm. enoyl-CoA hydratase (EC 4.2.1.17), encoded by Naga_100220g12 or Naga_100034g21 or Naga_100466g3 or Naga_100113g7 or Naga_100196g7 or Naga_100268g10 or Naga_100001g38 or Naga_100006g36 or Naga_100006g32.
- H2O + OPC6-trans-2-enoyl-CoA => OPC6-3-hydroxyacyl-CoA in the chloroplast. enoyl-CoA hydratase (EC 4.2.1.17), encoded by Naga_100220g12 or Naga_100034g21 or Naga_100466g3 or Naga_100113g7 or Naga_100196g7 or Naga_100268g10 or Naga_100001g38 or Naga_100006g36 or Naga_100006g32.
- H2O + OPC6-trans-2-enoyl-CoA => OPC6-3-hydroxyacyl-CoA in the mitochondrion. enoyl-CoA hydratase (EC 4.2.1.17), encoded by Naga_100220g12 or Naga_100034g21 or Naga_100466g3 or Naga_100113g7 or Naga_100196g7 or Naga_100268g10 or Naga_100001g38 or Naga_100006g36 or Naga_100006g32.
- NAD+ + OPC6-3-hydroxyacyl-CoA => H+ + Reduced nicotinamide adenine dinucleotide + 3-Oxo-OPC6-CoA in the mitochondrion. 3-hydroxyacyl-CoA dehydrogenase (EC 1.1.1.35), encoded by Naga_100713g1 or Naga_100466g3 or Naga_100116g18 or Naga_100078g17 or Naga_100268g10.
- H2O + OPC4-trans-2-enoyl-CoA => OPC4-3-hydroxyacyl-CoA in the cytoplasm. enoyl-CoA hydratase (EC 4.2.1.17), encoded by Naga_100220g12 or Naga_100034g21 or Naga_100466g3 or Naga_100113g7 or Naga_100196g7 or Naga_100268g10 or Naga_100001g38 or Naga_100006g36 or Naga_100006g32.
- H2O + OPC4-trans-2-enoyl-CoA => OPC4-3-hydroxyacyl-CoA in the chloroplast. enoyl-CoA hydratase (EC 4.2.1.17), encoded by Naga_100220g12 or Naga_100034g21 or Naga_100466g3 or Naga_100113g7 or Naga_100196g7 or Naga_100268g10 or Naga_100001g38 or Naga_100006g36 or Naga_100006g32.
- H2O + OPC4-trans-2-enoyl-CoA => OPC4-3-hydroxyacyl-CoA in the mitochondrion. enoyl-CoA hydratase (EC 4.2.1.17), encoded by Naga_100220g12 or Naga_100034g21 or Naga_100466g3 or Naga_100113g7 or Naga_100196g7 or Naga_100268g10 or Naga_100001g38 or Naga_100006g36 or Naga_100006g32.
- NAD+ + OPC4-3-hydroxyacyl-CoA => H+ + Reduced nicotinamide adenine dinucleotide + 3-Oxo-OPC4-CoA in the mitochondrion. 3-hydroxyacyl-CoA dehydrogenase (EC 1.1.1.35), encoded by Naga_100713g1 or Naga_100466g3 or Naga_100116g18 or Naga_100078g17 or Naga_100268g10.
- H+ + (6Z,9Z,12Z,15Z)-octadecatetraenoyl-CoA + Malonyl coenzyme A => CO2 + CoA + c204(3)ocoa in the cytoplasm. fatty acid elongase (EC 2.3.1.199), encoded by Naga_100003g8.
- H2O + Hexadecanoyl-CoA => H+ + CoA + Hexadecanoic acid in the cytoplasm. palmitoyl-coa hydrolase (EC 3.1.2.2), encoded by Naga_100095g12 or Naga_100014g59 or Naga_100147g2.
- Adenosine 5-triphosphate + CoA + Hexadecanoic acid => Adenosine 5-monophosphate + Diphosphate + Hexadecanoyl-CoA in the cytoplasm. long-chain-fatty-acid---coa ligase (EC 6.2.1.3), encoded by Naga_100014g59 or Naga_101051g1 or Naga_100158g20 or Naga_101811g1 or Naga_102303g1 or Naga_102381g1 or Naga_102909g1 or Naga_103117g1 or Naga_100012g66 or Naga_100713g1 or Naga_100649g1 or Naga_100021g41 or Naga_100025g40.
- NAD+ + (3S)-3-Hydroxyacyl-CoA => H+ + Reduced nicotinamide adenine dinucleotide + 3-Oxoacyl-CoA in the mitochondrion. 3-hydroxyacyl-coa dehydrogenase (EC 1.1.1.35), encoded by Naga_100713g1 or Naga_100466g3 or Naga_100116g18 or Naga_100078g17 or Naga_100268g10.
- (3S)-3-Hydroxyacyl-CoA => H2O + trans-2,3-Dehydroacyl-CoA in the mitochondrion. long-chain-enoyl-coa hydratase (EC 4.2.1.74), encoded by Naga_100466g3.
- H2O + trans-2,3-Dehydroacyl-CoA => (3S)-3-Hydroxyacyl-CoA in the mitochondrion. (3S)-3-hydroxyacyl-CoA hydro-lyase (EC 4.2.1.17), encoded by Naga_100220g12 or Naga_100034g21 or Naga_100466g3 or Naga_100113g7 or Naga_100196g7 or Naga_100268g10 or Naga_100001g38 or Naga_100006g36 or Naga_100006g32.

Genes: Naga_100713g1, Naga_100466g3, Naga_100116g18, Naga_100078g17, Naga_100268g10, Naga_103117g1, Naga_102909g1, Naga_102381g1, Naga_102303g1, Naga_101811g1, Naga_100005g68, Naga_100004g168, Naga_100044g17, Naga_100220g12, Naga_100034g21, Naga_100113g7, Naga_100196g7, Naga_100001g38, Naga_100006g36, Naga_100006g32, Naga_100095g12, Naga_100014g59, Naga_100147g2, Naga_100022g39, Naga_100076g17, Naga_102524g1, Naga_101483g1, Naga_100115g11, Naga_102739g1, Naga_101051g1, Naga_100158g20, Naga_100012g66, Naga_100649g1, Naga_100021g41, Naga_100025g40, Naga_100048g7, Naga_102301g1, Naga_100963g2, Naga_100154g13, Naga_101241g2, Naga_100003g8

Subsystem: Lipid metabolism: Fatty acid elongation